One subsystem of NT5022 (franciscozorrilla/melanie_screen_GEMs), a genome-scale metabolic model of an organism or community that the file does not name: 7 reactions and 2 genes.
The model file names no subsystems; reactions are grouped by the subsystem or pathway that their identifiers have in BiGG, VMH, KEGG or MetaCyc, so a group may be only a fragment of its pathway.

reaction | equation | compartment | EC | gene rule | PMID
4 hydroxyphenylacetate 3 monooxygenase nadh | H+ + NADH + O2 + 4-Hydroxyphenylacetate => H2O + NAD+ + 3-4-Dihydroxyphenylacetate | cytosol | 1.14.14.9 | NZ_CP028341_1_1374 | -
3 4 dihydroxyphenylacetate 2 3 dioxygenase | O2 + 3-4-Dihydroxyphenylacetate => H+ + 2-Hydroxy-5-carboxymethylmuconate-Semialdehyde | cytosol | 1.13.11.15 | - | -
4 carboxy 2 hydroxymuconate 6 semialdehyde dehydrogenase | H2O + NAD+ + 2-Hydroxy-5-carboxymethylmuconate-Semialdehyde => 2 H+ + NADH + 5-Carboxymethyl-2-hydroxymuconate | cytosol | 1.2.1.60 | - | -
5 carboxymethyl 2 hydroxymuconate delta isomerase | 5-Carboxymethyl-2-hydroxymuconate => 5-Carboxy-2-oxohept-3-enedioate | cytosol | 5.3.3.10 | - | -
5 carboxy 2 oxohept 3 enedioate decarboxylation | H+ + 5-Carboxy-2-oxohept-3-enedioate => CO2 + 2-Hydroxyhepta-2-4-dienedioate | cytosol | - | NZ_CP028341_1_1622 | -
2hh24dd hydratase | H2O + 2-Hydroxyhepta-2-4-dienedioate => 4-Hydroxy-2-ketopimelate | cytosol | - | - | -
4h2kpi Lyase | 4-Hydroxy-2-ketopimelate => Pyruvate + Succinic semialdehyde | cytosol | 4.1.2.52 | - | -

Subsystem: 4 hydroxyphenylacetate catabolism